One subsystem of Model Exported from COBRA Toolbox (emilpaulitz/PCM), a genome-scale metabolic model of an organism or community that the file does not name: 4 reactions and 4 genes.

1. aldose reductase (methylglyoxal)
   NADPH + H+, proton + Methylglyoxal -> NADP+ + Hydroxyacetone  (chloroplast)
   Genes: ATShahdara_1G37920
   Note: Imported from aragem model, gpr from Uniprot

2. aldose reductase (methylglyoxal)
   NADPH + H+, proton + Methylglyoxal -> NADP+ + Hydroxyacetone  (chloroplast)
   Genes: ATShahdara_3G54120
   Note: Imported from aragem model, gpr from Uniprot

3. aldose reductase (methylglyoxal)
   NADPH + H+, proton + Methylglyoxal -> NADP+ + Hydroxyacetone  (chloroplast)
   Genes: ATShahdara_4G26820
   Note: Imported from aragem model, gpr from Uniprot

4. aldose reductase (methylglyoxal)
   NADPH + H+, proton + Methylglyoxal -> NADP+ + Hydroxyacetone  (chloroplast)
   Genes: ATShahdara_5G13670
   Note: Imported from aragem model, gpr from Uniprot

Subsystem: MetaCyc:methylglyoxal degradation III